AGORA2 Escherichia coli 10 0833: Citric acid cycle
Organism: Escherichia coli 10 0833
24 reactions and 36 genes.

1. aconitase (half-reaction A, Citrate hydro-lyase), EC 4.2.1.3
   Citrate <=> cis-Aconitate + Water  (cytosol)
   Genes: BD51_RS23960 or (BD51_RS16410 and BD51_RS16410)

2. aconitase (half-reaction B, Isocitrate hydro-lyase), EC 4.2.1.3
   cis-Aconitate + Water <=> Isocitrate  (cytosol)
   Genes: BD51_RS23960 or (BD51_RS16410 and BD51_RS16410)

3. isocitrate dehydrogenase NAD irreversible
   Isocitrate + Nicotinamide adenine dinucleotide => 2-Oxoglutarate + Carbon dioxide + Nicotinamide adenine dinucleotide - reduced  (cytosol)

4. 2-oxoglutarate dehydrogenase, EC 1.2.4.2
   2-Oxoglutarate + proton + Thiamine diphosphate => 3-Carboxy-1-hydroxypropyl-ThPP + Carbon dioxide  (cytosol)
   Genes: 1005466.3.317_13.peg or 1005466.3.996_11.peg or 1005466.3.997_12.peg

5. 3-Carboxy-1-hydroxypropyl-ThPP:lipoamide, EC 1.2.4.2
   3-Carboxy-1-hydroxypropyl-ThPP + lipoamide <=> S-Succinyldihydrolipoamide + Thiamine diphosphate  (cytosol)
   Genes: 1005466.3.317_13.peg or 1005466.3.996_11.peg or 1005466.3.997_12.peg

6. Isocitrate Dehydrogenase (NADP), EC 1.1.1.42
   Isocitrate + Nicotinamide adenine dinucleotide phosphate => 2-Oxoglutarate + Carbon dioxide + Nicotinamide adenine dinucleotide phosphate - reduced  (cytosol)
   Genes: 1005466.3.1750_7.peg

7. Isocitrate lyase, EC 4.1.3.1
   Isocitrate => glyoxylate + Succinate  (cytosol)
   Genes: 1005466.3.5151_41.peg

8. succinate dehydrogenase
   Flavin adenine dinucleotide oxidized + Succinate => Flavin adenine dinucleotide reduced + Fumarate  (cytosol)

9. fumarate reductase, EC 1.3.99.1
   Fumarate + Menaquinol 8 => Menaquinone 8 + Succinate  (cytosol)
   Genes: 1005466.3.5325_26.peg or 1005466.3.5326_24.peg

10. succinate dehydrogenase (irreversible) (menaquinone8)
   Menaquinone 8 + Succinate => Fumarate + Menaquinol 8  (cytosol)
   Genes: 1005466.3.991_29.peg or 1005466.3.992_33.peg

11. fumarate reductase, EC 1.3.99.1
   2-Demethylmenaquinol 8 + Fumarate => 2-Demethylmenaquinone 8 + Succinate  (cytosol)
   Genes: 1005466.3.5325_26.peg or 1005466.3.5326_24.peg

12. succinate dehydrogenase (irreversible), EC 1.3.5.2
   Ubiquinone-8 + Succinate => Fumarate + Ubiquinol-8  (cytosol)
   Genes: 1005466.3.991_29.peg or 1005466.3.992_33.peg

13. fumarate reductase, EC 1.3.99.1
   Fumarate + Ubiquinol-8 => Ubiquinone-8 + Succinate  (cytosol)

14. succinyl-CoA synthetase (ADP-forming), EC 6.2.1.5
   ATP + Coenzyme A + Succinate <=> ADP + hydrogenphosphate + Succinyl-CoA  (cytosol)
   Genes: 1005466.3.998_21.peg or 1005466.3.999_20.peg

15. succinyl-CoA:enzyme N6-(dihydrolipoyl)lysine S-succinyltransferase, irreversible
   dihydrolipoamide + Succinyl-CoA => S-Succinyldihydrolipoamide + Coenzyme A  (cytosol)
   Genes: 1005466.3.317_13.peg or 1005466.3.996_11.peg or 1005466.3.997_12.peg

16. Fumarase, EC 4.2.1.2
   Fumarate + Water <=> L-malate  (cytosol)
   Genes: 1005466.3.1003_37.peg or 1005466.3.2192_36.peg or 1005466.3.2193_34.peg or 1005466.3.5293_35.peg or 1005466.3.5311_36.peg

17. (S)-Malate:FAD oxidoreductase, irreversible
   Flavin adenine dinucleotide oxidized + L-malate => Flavin adenine dinucleotide reduced + Oxaloacetate  (cytosol)
   Genes: BD51_RS10985 or WP_000758066.1

18. Malate Dehydrogenase, EC 1.1.1.299, 1.1.1.37
   L-malate + Nicotinamide adenine dinucleotide <=> proton + Nicotinamide adenine dinucleotide - reduced + Oxaloacetate  (cytosol)
   Genes: 1005466.3.4242_38.peg

19. ITP oxaloacetate carboxy lyase adding ITP phosphoenolpyruvate forming, irreversible
   ITP(3-) + Oxaloacetate => Carbon dioxide + IDP(3-) + Phosphoenolpyruvate  (cytosol)
   Genes: BD51_RS03260

20. Oxaloacetate synthase, reversible, EC 2.3.3.1, 2.3.3.3, 4.1.3.7
   Citrate + Coenzyme A + proton <=> Acetyl-CoA + Water + Oxaloacetate  (cytosol)
   Genes: 1005466.3.988.peg

21. phosphoenolpyruvate carboxykinase, EC 4.1.1.49
   ATP + Oxaloacetate => ADP + Carbon dioxide + Phosphoenolpyruvate  (cytosol)
   Genes: BD51_RS04775

22. malic enzyme (NAD), EC 1.1.1.38
   L-malate + Nicotinamide adenine dinucleotide => Carbon dioxide + Nicotinamide adenine dinucleotide - reduced + Pyruvate  (cytosol)
   Genes: BD51_RS04010 or WP_000433455.1

23. Citrate Lyase, EC 4.1.3.6
   Citrate => Acetate + Oxaloacetate  (cytosol)
   Genes: BD51_RS21380 or BD51_RS21385 or BD51_RS21375

24. succinate dehyrdogenase, EC 1.3.99.1
   Flavin adenine dinucleotide reduced + Ubiquinone-8 <=> Flavin adenine dinucleotide oxidized + Ubiquinol-8  (cytosol)
   Genes: ((BD51_RS00400 or WP_000775540.1 or BD51_RS20905) and (BD51_RS00405 or BD51_RS20900)) or BD51_RS0125950 or BD51_RS20910